One subsystem of 105219.63 (emmamglass/ProbioticsAndWomensHealth), a genome-scale metabolic model of Ralstonia mannitolilytica: 4 reactions and 7 genes.
The model file names no subsystems; reactions are grouped by the subsystem or pathway that their identifiers have in BiGG, VMH, KEGG or MetaCyc, so a group may be only a fragment of its pathway.
The model names genes by KEGG entries, such as rmn:TK49_12535. These are probably homologs, not this organism's own genes.

1. 3-Hydroxybutanoate:Nad+ Oxidoreductase, Glyoxysome, EC 1.1.1.30
   NAD + (R)-3-Hydroxybutanoate <=> Acetoacetate + NADH + H+  (cytosol)
   Genes: rmn:TK49_12535 or fha:CDV26_10570 or rmn:TK49_22005

2. Acetoacetate Carboxy-Lyase (Acetone-Forming), EC 4.1.1.4
   H+ + Acetoacetate => Acetone + CO2  (cytosol)
   Genes: rmn:TK49_22010

3. Succinyl-Coa:Acetoacetate Coa-Transferase, EC 2.8.3.5
   Acetoacetate + Succinyl-CoA <=> Succinate + Acetoacetyl-CoA  (cytosol)
   Genes: rmn:TK49_12540 or rmn:TK49_12545

4. Hydroxymethylglutaryl Coenzyme A Lyase, EC 4.1.3.4
   HMG-CoA => Acetyl-CoA + Acetoacetate  (cytosol)
   Genes: rmn:TK49_04345

Genes: rmn:TK49_12535, fha:CDV26_10570, rmn:TK49_22005, rmn:TK49_04345, rmn:TK49_22010, rmn:TK49_12540, rmn:TK49_12545

Subsystem: Synthesis and degradation of ketone bodies